Pseudomonas_aeruginosa_T38079_SEED_model (liaochen1988/Source_code_for_Pseudomonas_Metabolomics_Paper): Biotin metabolism
Organism: Pseudomonas aeruginosa
4 reactions and 4 genes.
The model file names no subsystems; reactions are grouped by the subsystem or pathway that their identifiers have in BiGG, VMH, KEGG or MetaCyc, so a group may be only a fragment of its pathway.

1. Biotinyl-5'-AMP:apo-[carboxylase] ligase (AMP-forming) (rxn06864_c0), EC 6.3.4.10, 6.3.4.11, 6.3.4.15
   Biotinyl-5-AMP + Apo-[carboxylase] <=> AMP + H+ + Holo-[carboxylase]  (cytosol_0)
   Genes: fig|287.6628.peg.540 or fig|287.6628.peg.3151

2. Biotin:CoA ligase (AMP-forming) (rxn00792_c0), EC 6.2.1.11, 6.3.4.10, 6.3.4.11
   PPi + Biotinyl-5-AMP => ATP + BIOT  (cytosol_0)
   Genes: fig|287.6628.peg.540 or fig|287.6628.peg.3151

3. 6 Carboxyhexanoyl CoA L alanine C carboxyhexanoyltransferase decarboxylating (rxn02297_c0), EC 2.3.1.47
   L-Alanine + H+ + Pimeloyl-CoA => CoA + CO2 + 8-Amino-7-oxononanoate  (cytosol_0)
   Genes: fig|287.6628.peg.547

4. S-Adenosyl-L-methionine:8-amino-7-oxononanoate aminotransferase (rxn02312_c0), EC 2.6.1.62
   S-Adenosyl-L-methionine + 8-Amino-7-oxononanoate <=> 7-8-Diaminononanoate + S-Adenosyl-4-methylthio-2-oxobutanoate  (cytosol_0)
   Genes: fig|287.6628.peg.459

Genes: fig|287.6628.peg.540, fig|287.6628.peg.3151, fig|287.6628.peg.459, fig|287.6628.peg.547